One subsystem of Arabidopsis (sysbiolux/ISB705MetabolicNetworkModeling), a genome-scale metabolic model of Arabidopsis thaliana: 6 reactions and 6 genes.
The model file names no subsystems; reactions are grouped by the subsystem or pathway that their identifiers have in BiGG, VMH, KEGG or MetaCyc, so a group may be only a fragment of its pathway.

1. poly(R)-hydroxyalkanoic acid synthase, class I;Acyltransferases
   (R)-3-Hydroxybutanoyl-CoA -> CoA_x + Poly-beta-hydroxybutyrate
   Genes: CTF7

2. poly(R)-hydroxyalkanoic acid synthase, class I;Acyltransferases
   (R)-3-Hydroxybutanoyl-CoA -> CoA_x + Poly-beta-hydroxybutyrate
   Genes: CTF7

3. poly(R)-hydroxyalkanoic acid synthase, class I;Acyltransferases
   (R)-3-Hydroxybutanoyl-CoA -> CoA_x + Poly-beta-hydroxybutyrate
   Genes: CTF7

4. poly(R)-hydroxyalkanoic acid synthase, class I;Acyltransferases
   (R)-3-Hydroxybutanoyl-CoA -> CoA_x + Poly-beta-hydroxybutyrate
   Genes: CTF7

5. D-lactate dehydrogenase (D-LCR) (DLD) family
   (R)-Acetoin + H+_x + NADH_x -> (R,R)-Butane-2,3-diol + NAD+_x
   Genes: AT5G06580

6. aldehyde dehydrogenase, mitochondrial (ALDH3)
   3-Butyn-1-al [al] + H2O_x + NAD+_x -> 3-Butynoate + NADH_x
   Genes: ALDH2B7 or ALDH7B4 or ALDH2B4 or ALDH3I1

Genes: AT5G06580, ALDH2B7, ALDH7B4, ALDH2B4, ALDH3I1, CTF7

Subsystem: Butanoate metabolism